Lactobacillus ruminis ATCC 25644 (Tjmoutinho/Lactobacillus): Fatty acid biosynthesis
Organism: Ligilactobacillus ruminis ATCC 25644
18 reactions and 5 genes.
The model file names no subsystems; reactions are grouped by the subsystem or pathway that their identifiers have in BiGG, VMH, KEGG or MetaCyc, so a group may be only a fragment of its pathway.

reaction | equation | compartment | EC | gene rule | PMID
rxn05324_c: Dodecanoyl-[acyl-carrier protein]:malonyl-CoA C-acyltransferase(decarboxylating, oxoacyl- and enoyl-reducing) | NADH + 2 H+ + (2E)-Dodecenoyl-[acp] -> NAD + Dodecanoyl-ACP | cytosol | 1.3.1.9, 2.3.1.86 | 525362_._12_._peg_._194 | -
rxn05345_c: dodecanoyl-[acyl-carrier-protein]:malonyl-[acyl-carrier-protein] C-acyltransferase (decarboxylating) | Dodecanoyl-ACP + Malonyl-acyl-carrierprotein- -> CO2 + 3-oxotetradecanoyl-acp + ACP | cytosol | 2.3.1.179, 2.3.1.180, 2.3.1.41 | (525362_._12_._peg_._169 or 525362_._12_._peg_._2276) and 525362_._12_._peg_._165 | -
rxn05458_c: [Acyl-carrier-protein] acetyltransferase | CoA + H+ + hexadecanoyl-acp <-> Palmitoyl-CoA + ACP | cytosol | - | 525362_._12_._peg_._167 | -
rxn05465_c: Malonyl-CoA:[acyl-carrier-protein] S-malonyltransferase | H+ + Malonyl-CoA + ACP <-> CoA + Malonyl-acyl-carrierprotein- | cytosol | 2.3.1.39, 2.3.1.85, 2.3.1.86 | 525362_._12_._peg_._167 | -
rxn05346_c: butyryl-[acyl-carrier protein]:malonyl-[acyl-carrier-protein] C-acyltransferase (decarboxylating) | Butyryl-ACP + Malonyl-acyl-carrierprotein- -> CO2 + 3-Oxohexanoyl-[acp] + ACP | cytosol | 2.3.1.179, 2.3.1.180, 2.3.1.41 | (525362_._12_._peg_._169 or 525362_._12_._peg_._2276) and 525362_._12_._peg_._165 | -
rxn05349_c: acetyl-CoA:[acyl-carrier-protein] S-acetyltransferase | Acetyl-CoA + ACP <-> CoA + Acetyl-ACP | cytosol | 2.3.1.179, 2.3.1.180, 2.3.1.38 | (525362_._12_._peg_._169 or 525362_._12_._peg_._2276) and 525362_._12_._peg_._165 | -
rxn05347_c: Acyl-[acyl-carrier-protein]:malonyl-[acyl-carrier-protein] C-acyltransferase (decarboxylating) | Malonyl-acyl-carrierprotein- + Acetyl-ACP -> CO2 + Acetoacetyl-ACP + ACP | cytosol | 2.3.1.179, 2.3.1.180, 2.3.1.41 | (525362_._12_._peg_._169 or 525362_._12_._peg_._2276) and 525362_._12_._peg_._165 | -
rxn05350_c: hexanoyl-[acyl-carrier protein]:malonyl-[acyl-carrier-protein] C-acyltransferase (decarboxylating) | H+ + Hexanoyl-ACP + Malonyl-acyl-carrierprotein- -> CO2 + 3-oxooctanoyl-acp + ACP | cytosol | 2.3.1.179, 2.3.1.180, 2.3.1.41 | (525362_._12_._peg_._169 or 525362_._12_._peg_._2276) and 525362_._12_._peg_._165 | -
rxn05348_c: Decanoyl-[acyl-carrier protein]:malonyl-[acyl-carrier-protein] C-acyltransferase (decarboxylating) | Decanoyl-ACP + Malonyl-acyl-carrierprotein- -> CO2 + 3-oxododecanoyl-acp + ACP | cytosol | 2.3.1.179, 2.3.1.180, 2.3.1.41 | (525362_._12_._peg_._169 or 525362_._12_._peg_._2276) and 525362_._12_._peg_._165 | -
rxn05344_c: Tetradecanoyl-[acyl-carrier protein]:malonyl-[acyl-carrier-protein] C-acyltransferase (decarboxylating) | Myristoyl-ACP + Malonyl-acyl-carrierprotein- -> CO2 + 3-oxohexadecanoyl-acp + ACP | cytosol | 2.3.1.179, 2.3.1.180, 2.3.1.41 | (525362_._12_._peg_._169 or 525362_._12_._peg_._2276) and 525362_._12_._peg_._165 | -
rxn05343_c: Octanoyl-[acyl-carrier protein]:malonyl-[acyl-carrier-protein] C-acyltransferase (decarboxylating) | Octanoyl-ACP + Malonyl-acyl-carrierprotein- -> CO2 + 3-oxodecanoyl-acp + ACP | cytosol | 2.3.1.179, 2.3.1.180, 2.3.1.41 | (525362_._12_._peg_._169 or 525362_._12_._peg_._2276) and 525362_._12_._peg_._165 | -
rxn05327_c: Decanoyl-[acyl-carrier protein]:malonyl-CoA C-acyltransferase(decarboxylating, oxoacyl- and enoyl-reducing) | NADH + 2 H+ + (2E)-Decenoyl-[acp] -> NAD + Decanoyl-ACP | cytosol | 1.3.1.9, 2.3.1.86 | 525362_._12_._peg_._194 | -
rxn05322_c: Butyryl-[acyl-carrier protein]:malonyl-CoA C-acyltransferase(decarboxylating, oxoacyl- and enoyl-reducing) | NADH + 2 H+ + But-2-enoyl-[acyl-carrier protein] -> NAD + Butyryl-ACP | cytosol | 1.3.1.9, 2.3.1.86 | 525362_._12_._peg_._194 | -
rxn07579_c: rxn07579 | NADH + H+ + (2E)-Octadecenoyl-[acp] <-> NAD + Stearoyl-[acyl-carrier protein] | cytosol | 1.3.1.-, 1.3.1.9 | 525362_._12_._peg_._194 | -
rxn05325_c: Octanoyl-[acyl-carrier protein]:malonyl-CoA C-acyltransferase(decarboxylating, oxoacyl- and enoyl-reducing) | NADH + H+ + (2E)-Octenoyl-[acp] -> NAD + Octanoyl-ACP | cytosol | 1.3.1.9, 2.3.1.86 | 525362_._12_._peg_._194 | -
rxn05328_c: Hexadecanoyl-[acyl-carrier protein]:malonyl-CoA C-acyltransferase(decarboxylating, oxoacyl- and enoyl-reducing) | NADH + H+ + (2E)-Hexadecenoyl-[acp] -> NAD + hexadecanoyl-acp | cytosol | 1.3.1.9, 2.3.1.86 | 525362_._12_._peg_._194 | -
rxn05323_c: Tetradecanoyl-[acyl-carrier protein]:malonyl-CoA C-acyltransferase(decarboxylating, oxoacyl- and enoyl-reducing) | NADH + 2 H+ + (2E)-Tetradecenoyl-[acp] -> NAD + Myristoyl-ACP | cytosol | 1.3.1.9, 2.3.1.86 | 525362_._12_._peg_._194 | -
rxn05326_c: Hexanoyl-[acyl-carrier protein]:malonyl-CoA C-acyltransferase(decarboxylating, oxoacyl- and enoyl-reducing) | NADH + H+ + (2E)-Hexenoyl-[acp] -> NAD + Hexanoyl-ACP | cytosol | 1.3.1.9, 2.3.1.86 | 525362_._12_._peg_._194 | -

Genes: 525362_._12_._peg_._169, 525362_._12_._peg_._2276, 525362_._12_._peg_._165, 525362_._12_._peg_._194, 525362_._12_._peg_._167